One subsystem of Path2Models BMID000000142475, a genome-scale metabolic model of Lactobacillus casei (strain BD-II): 13 reactions and 11 genes.
The model assigns no subsystems; reactions are grouped by the KEGG pathway of their KEGG reaction, so a group may be only a fragment of its pathway. Arrows are two-way because the pipeline did not curate directions.

reaction | equation | compartment | EC | gene rule | PMID
sn-Glycero-3-phosphoethanolamine glycerophosphohydrolase | H2O + sn-glycero-3-phosphoethanolamine zwitterion <-> H(+) + ethanolamine + sn-glycerol 3-phosphate(2-) | intracellular | 3.1.4.2, 3.1.4.46 | LCBD_0892 or LCBD_1930 | -
acyl-CoA:sn-glycerol-3-phosphate 1-O-acyltransferase | CoA + 1-acyl-sn-glycerol 3-phosphate <-> acyl-CoA + sn-glycerol 3-phosphate(2-) | intracellular | 2.3.1.15 | LCBD_1609 or LCBD_1814 | -
acyl-CoA:1-acyl-sn-glycerol-3-phosphate 2-O-acyltransferase | a 1,2-diacylglycerol-3-phosphate + CoA <-> 1-acyl-sn-glycerol 3-phosphate + acyl-CoA | intracellular | 2.3.1.51 | LCBD_1789 | -
sn-Glycerol-3-phosphate:NAD+ 2-oxidoreductase | H(+) + NADH(2-) + glycerone phosphate <-> sn-glycerol 3-phosphate(2-) + NAD(+) | intracellular | 1.1.1.261, 1.1.1.8, 1.1.1.94 | LCBD_1042 | -
sn-Glycerol-3-phosphate:NADP+ 2-oxidoreductase | H(+) + NADPH + glycerone phosphate <-> NADP(+) + sn-glycerol 3-phosphate(2-) | intracellular | 1.1.1.261, 1.1.1.94 | LCBD_1042 | -
sn-Glycero-3-phosphocholine glycerophosphohydrolase | H2O + L-alpha-glycerophosphocholine <-> H(+) + sn-glycerol 3-phosphate(2-) + choline | intracellular | 3.1.4.2, 3.1.4.46 | LCBD_0892 or LCBD_1930 | -
CDP-diacylglycerol:sn-glycerol-3-phosphate 3-phosphatidyltransferase | H(+) + CMP + 3-(3-sn-phosphatidyl)-sn-glycerol 1-phosphate <-> a CDP-diacylglycerol + sn-glycerol 3-phosphate(2-) | intracellular | 2.7.8.5 | LCBD_1016 | -
CTP:phosphatidate cytidyltransferase | H(+) + diphosphate(3-) + a CDP-diacylglycerol <-> H(+) + a 1,2-diacylglycerol-3-phosphate + CTP(3-) | intracellular | 2.7.7.41 | LCBD_1780 | -
ATP:1,2-diacylglycerol 3-phosphotransferase | H(+) + a 1,2-diacylglycerol-3-phosphate + ADP <-> ATP + 1,2-diacyl-sn-glycerol | intracellular | 2.7.1.107 | LCBD_1716 | -
1,2-diacyl-sn-glycerol 3-phosphate phosphohydrolase | 1,2-diacyl-sn-glycerol + phosphate <-> a 1,2-diacylglycerol-3-phosphate + H2O | intracellular | 3.1.3.4, 3.1.3.81 | LCBD_1716 | -
CTP:1,2-diacyl-sn-glycerol 3-phosphotransferase | H(+) + a 1,2-diacylglycerol-3-phosphate + CDP <-> 1,2-diacyl-sn-glycerol + CTP(3-) | intracellular | 2.7.1.174 | LCBD_1716 | -
CDP-diacylglycerol:phosphatidylglycerol 3-phosphatidyltransferase | H(+) + CMP + a cardiolipin <-> a CDP-diacylglycerol + sn-glycerol 3-phosphate(2-) | intracellular | 2.7.8.-, 2.7.8.5 | LCBD_1471 or LCBD_1669 | -
R07390 | alditol + a cardiolipin <-> 2 sn-glycerol 3-phosphate(2-) | intracellular | 2.7.8.- | LCBD_1471 or LCBD_1669 | -

Subsystem: Glycerophospholipid metabolism